One subsystem of Model Exported from COBRA Toolbox (jensenlab/BacterAI), a genome-scale metabolic model of an organism or community that the file does not name: 5 reactions and 6 genes.
The model file names no subsystems; reactions are grouped by the subsystem or pathway that their identifiers have in BiGG, VMH, KEGG or MetaCyc, so a group may be only a fragment of its pathway.

1. sn-Glycerol-3-phosphate:NAD+ 2-oxidoreductase, EC 1.1.1.94
   NADH + H+ + Glycerone-phosphate => NAD + Glycerol-3-phosphate  (cytosol)
   Genes: SMU_323

2. CDPdiacylglycerol:sn-glycerol-3-phosphate 3-phosphatidyltransferase, EC 2.7.8.5
   Glycerol-3-phosphate + CDP-diacylglycerol => CMP + Phosphatidylglycerophosphate  (cytosol)
   Genes: SMU_2151

3. Phosphatidylglycerophosphate phosphohydrolase, EC 3.1.3.27
   H2O + Phosphatidylglycerophosphate => Phosphate + H+ + Phosphatidylglycerol  (cytosol)
   Genes: SMU_Gap3

4. cardiolipin synthase, EC 2.7.8.-
   2 Phosphatidylglycerol => Glycerol + Cardiolipin  (cytosol)
   Genes: SMU_988

5. CTP:phosphatidate cytidyltransferase, EC 2.7.7.41
   CTP + 1,2-diacyl-sn-glycerol 3-phosphate => PPi + H+ + CDP-diacylglycerol  (cytosol)
   Genes: SMU_1785 or SMU_1593c

Genes: SMU_323, SMU_1785, SMU_1593c, SMU_2151, SMU_Gap3, SMU_988

Subsystem: Glycerophospholipid metabolism